KBase model GCF_000757785.1: Reactions with no subsystem (part 1 of 2)
Organism: Pluralibacter gergoviae
232 reactions and 207 genes.

- 24 UDP-glucose + Palmitoyllipoteichoic acid (n=24), linked, unsubstituted <-> 24 UDP + Palmitoyllipoteichoic acid (n=24), linked, glucose substituted in the cytosol. palmitoyl-lipoteichoic acid synthesis (n=24), linked, glucose substituted (EC 2.4.1.52), encoded by LG71_RS26080.
- ATP + CoA + fa6 -> PPi + AMP + fa6coa in the cytosol. FACOAL160(ISO) (EC 6.2.1.3), encoded by LG71_RS03105 and LG71_RS03110 and LG71_RS14465.
- fa6coa + 1-isohexadecanoyl-sn-glycerol 3-phosphate -> CoA + H+ + 1,2-diisohexadecanoyl-sn-glycerol 3-phosphate in the cytosol. isohexadecanoyl-1-acylglycerol-3-phosphate O-acyltransferase (EC 2.3.1.51), encoded by LG71_RS07535.
- CTP + 1,2-diisohexadecanoyl-sn-glycerol 3-phosphate <-> PPi + H+ + CDP-1,2-diisohexadecanoylglycerol in the cytosol. isohexadecanoyl-phosphatidate cytidylyltransferase (EC 2.7.7.41), encoded by LG71_RS23665.
- L-Serine + CDP-1,2-diisohexadecanoylglycerol -> CMP + 2 H+ + Diisohexadecanoylphosphatidylserine in the cytosol. isohexadecanoyl-CDPdiacylglycerol-serine O-phosphatidyltransferase (EC 2.7.8.8), encoded by LG71_RS10405.
- 2 H+ + Diisohexadecanoylphosphatidylserine <-> CO2 + Diisohexadecanoylphosphatidylethanolamine in the cytosol. isohexadecanoyl-phosphatidylserine decarboxylase (EC 4.1.1.65), encoded by LG71_RS06290.
- Glycerol-3-phosphate + CDP-1,2-diisohexadecanoylglycerol <-> CMP + Diisohexadecanoylphosphatidylglycerophosphate in the cytosol. isohexadecanoyl-CDPdiacylglycerol:sn-glycerol-3-phosphate 3-phosphatidyltransferase (EC 2.7.8.5), encoded by LG71_RS13900.
- H2O + Diisohexadecanoylphosphatidylglycerophosphate -> Phosphate + H+ + Diisohexadecanoylphosphatidylglycerol in the cytosol. isohexadecanoyl-Phosphatidylglycerophosphate phosphohydrolase (EC 3.1.3.27), encoded by LG71_RS22730 or LG71_RS17820.
- 2 Diisohexadecanoylphosphatidylglycerol <-> Glycerol + Isohexadecanoylcardiolipin (B. subtilis) in the cytosol. isohexadecanoyl-cardiolipin synthase, encoded by LG71_RS14890 and LG71_RS20385.
- 2 Phosphatidylglycerol dioctadecanoyl <-> Glycerol + Stearoylcardiolipin (B. subtilis) in the cytosol. stearoyl-cardiolipin synthase, encoded by LG71_RS14890 and LG71_RS20385.
- 2 Diisoheptadecanoylphosphatidylglycerol <-> Glycerol + Isoheptadecanoylcardiolipin (B. subtilis) in the cytosol. isoheptadecanoyl-cardiolipin synthase, encoded by LG71_RS14890 and LG71_RS20385.
- 2 Dianteisoheptadecanoylphosphatidylglycerol <-> Glycerol + Anteisoheptadecanoylcardiolipin (B. subtilis) in the cytosol. anteisoheptadecanoyl-cardiolipin synthase, encoded by LG71_RS14890 and LG71_RS20385.
- 2 Phosphatidylglycerol ditetradecanoyl <-> Glycerol + Myristoylcardiolipin (B. subtilis) in the cytosol. myristoyl-cardiolipin synthase, encoded by LG71_RS14890 and LG71_RS20385.
- 2 Diisopentadecanoylphosphatidylglycerol <-> Glycerol + Isopentadecanoylcardiolipin (B. subtilis) in the cytosol. isopentadecanoyl-cardiolipin synthase, encoded by LG71_RS14890 and LG71_RS20385.
- 2 Phosphatidylglycerol dihexadecanoyl <-> Glycerol + Palmitoylcardiolipin (B. subtilis) in the cytosol. palmitoyl-cardiolipin synthase, encoded by LG71_RS14890 and LG71_RS20385.
- 2 Diisotetradecanoylphosphatidylglycerol <-> Glycerol + Isotetradecanoylcardiolipin (B. subtilis) in the cytosol. isotetradecanoyl-cardiolipin synthase, encoded by LG71_RS14890 and LG71_RS20385.
- 2 Dianteisopentadecanoylphosphatidylglycerol <-> Glycerol + Anteisopentadecanoylcardiolipin (B. subtilis) in the cytosol. anteisopentadecanoyl-cardiolipin synthase, encoded by LG71_RS14890 and LG71_RS20385.
- 35.5403 H2O + 40.1102 ATP + 0.00309647 NAD + 0.00309647 NADP + 0.00309647 CoA + 0.00309647 FAD + 0.00309647 Pyridoxal phosphate + 0.00309647 S-Adenosyl-L-methionine + 0.219088 L-Glutamate + 0.00309647 Heme + 0.00309647 Mn2+ + 0.50987 Glycine + 0.00309647 Zn2+ + 0.427934 L-Alanine + 0.135407 GTP + 0.285438 L-Lysine + 0.200831 L-Aspartate + 0.00309647 GSH + 0.00309647 Sulfate + 0.246697 L-Arginine + 0.0841036 CTP + 0.219088 L-Glutamine + 0.179456 L-Serine + 0.00309647 TPP + 0.00309647 Cu2+ + 0.127801 L-Methionine + 0.0908319 UTP + 0.00309647 Ca2+ + 0.0472019 L-Tryptophan + 0.154519 L-Phenylalanine + 0.120677 L-Tyrosine + 0.0761465 L-Cysteine + 0.00309647 Tetrahydrofolate + 0.00309647 Cl- + 0.375389 L-Leucine + 0.0131037 dATP + 0.00309647 Putrescine + 0.0792636 L-Histidine + 0.184355 L-Proline + 0.200831 L-Asparagine + 0.00309647 Co2+ + 0.352233 L-Valine + 0.211073 L-Threonine + 0.00309647 Calomide + 0.00309647 10-Formyltetrahydrofolate + 0.00309647 K+ + 0.00309647 Riboflavin + 0.0189347 dGTP + 0.00309647 Mg + 0.00309647 Spermidine + 0.241799 L-Isoleucine + 0.00309647 5-Methyltetrahydrofolate + 0.0189347 dCTP + 0.0131037 TTP + 0.00309647 Siroheme + 0.0250106 Bactoprenyl diphosphate + 0.00309647 Fe2+ + 0.00309647 fe3 + 0.00309647 ACP + 0.00309647 2-Demethylmenaquinone 8 + 0.0250106 core oligosaccharide lipid A + 0.00309647 Menaquinone 8 + 0.010648 phosphatidylethanolamine dioctadecanoyl + 0.010648 Phosphatidylglycerol dioctadecanoyl + 0.00309647 Ubiquinone-8 + 0.0250106 Peptidoglycan polymer (n subunits) + 0.010648 Diisoheptadecanoylphosphatidylethanolamine + 0.010648 Dianteisoheptadecanoylphosphatidylethanolamine + 0.010648 Diisoheptadecanoylphosphatidylglycerol + 0.010648 Dianteisoheptadecanoylphosphatidylglycerol + 0.010648 Stearoylcardiolipin (B. subtilis) + 0.010648 Isoheptadecanoylcardiolipin (B. subtilis) + 0.010648 Anteisoheptadecanoylcardiolipin (B. subtilis) + Protein biosynthesis + DNA replication + RNA transcription -> 40 ADP + 39.9969 Phosphate + 0.484595 PPi + 40 H+ + 0.00309647 Dimethylbenzimidazole + 0.00309647 Cobinamide + Biomass + 0.00309647 apo-ACP + 0.0250106 Peptidoglycan polymer (n-1 subunits) in the cytosol. GramNegativeBiomass auto biomass, no gene assigned.
- Undecaprenyl-diphospho-N-acetylmuramoyl--N-acetylglucosamine-L-ala-D-glu-meso-2-6-diaminopimeloyl-D-ala-D-ala + Peptidoglycan polymer (n-1 subunits) <-> Bactoprenyl diphosphate + Peptidoglycan polymer (n subunits) in the cytosol. Peptidoglycan subunit synthesis, encoded by LG71_RS23780 and LG71_RS02875.
- ATP + 1,2-Diisohexadecanoyl-sn-glycerol <-> ADP + 1,2-diisohexadecanoyl-sn-glycerol 3-phosphate in the cytosol. isohexadecanoyl-Diacylglycerol kinase (EC 2.7.1.107), encoded by LG71_RS05445.
- Glycerol-3-phosphate + fa6coa -> CoA + 1-isohexadecanoyl-sn-glycerol 3-phosphate in the cytosol. isohexadecanoyl-glycerol-3-phosphate O-acyltransferase (EC 2.3.1.15), encoded by LG71_RS05440 or (LG71_RS00370 and LG71_RS18525).
- CoA + 2 H+ + 14-methyl-pentadecanoyl-ACP <-> fa6coa + ACP in the cytosol. 14-methyl-pentadecanoyl-ACP:[acyl-carrier-protein] transferase (EC 2.3.1.0), encoded by LG71_RS18515 and LG71_RS15925.
- CoA + Myristoyl-ACP <-> Myristoyl-CoA + ACP in the cytosol. [Acyl-carrier-protein] acetyltransferase, encoded by LG71_RS18515 and LG71_RS15925.
- Glycerol-3-phosphate + Myristoyl-CoA -> CoA + 1-tetradecanoyl-sn-glycerol 3-phosphate in the cytosol. myristoyl-glycerol-3-phosphate O-acyltransferase (EC 2.3.1.15), encoded by LG71_RS05440 or (LG71_RS00370 and LG71_RS18525).
- H+ + Myristoyl-CoA + 1-tetradecanoyl-sn-glycerol 3-phosphate -> CoA + 1,2-ditetradecanoyl-sn-glycerol 3-phosphate in the cytosol. myristoyl-1-acylglycerol-3-phosphate O-acyltransferase (EC 2.3.1.51), encoded by LG71_RS07535.
- CoA + H+ + Octodecanoyl-ACP <-> strcoa + ACP in the cytosol. stearyl-ACP:[acyl-carrier-protein] transferase (EC 2.3.1.3), encoded by LG71_RS18515 and LG71_RS15925.
- H+ + strcoa + 1-octadecanoyl-sn-glycerol 3-phosphate -> CoA + 1,2-dioctadecanoyl-sn-glycerol 3-phosphate in the cytosol. stearoyl-1-acylglycerol-3-phosphate O-acyltransferase (EC 2.3.1.51), encoded by LG71_RS07535.
- CoA + 2 H+ + 13-methyl-tetra-decanoyl-ACP <-> fa3coa + ACP in the cytosol. 13-methyl-tetra-decanoyl-ACP:[acyl-carrier-protein] transferase (EC 2.3.1.0), encoded by LG71_RS18515 and LG71_RS15925.
- Glycerol-3-phosphate + fa3coa -> CoA + 1-isopentadecanoyl-sn-glycerol 3-phosphate in the cytosol. isopentadecanoyl-glycerol-3-phosphate O-acyltransferase (EC 2.3.1.15), encoded by LG71_RS05440 or (LG71_RS00370 and LG71_RS18525).
- fa3coa + 1-isopentadecanoyl-sn-glycerol 3-phosphate -> CoA + H+ + 1,2-diisopentadecanoyl-sn-glycerol 3-phosphate in the cytosol. isopentadecanoyl-1-acylglycerol-3-phosphate O-acyltransferase (EC 2.3.1.51), encoded by LG71_RS07535.
- ATP + 1,2-Diisopentadecanoyl-sn-glycerol <-> ADP + 1,2-diisopentadecanoyl-sn-glycerol 3-phosphate in the cytosol. isopentadecanoyl-Diacylglycerol kinase (EC 2.7.1.107), encoded by LG71_RS05445.
- CTP + 1,2-diisopentadecanoyl-sn-glycerol 3-phosphate <-> PPi + H+ + CDP-1,2-diisopentadecanoylglycerol in the cytosol. isopentadecanoyl-phosphatidate cytidylyltransferase (EC 2.7.7.41), encoded by LG71_RS23665.
- Glycerol-3-phosphate + CDP-1,2-diisopentadecanoylglycerol <-> CMP + Diisopentadecanoylphosphatidylglycerophosphate in the cytosol. isopentadecanoyl-CDPdiacylglycerol:sn-glycerol-3-phosphate 3-phosphatidyltransferase (EC 2.7.8.5), encoded by LG71_RS13900.
- H2O + Diisopentadecanoylphosphatidylglycerophosphate -> Phosphate + H+ + Diisopentadecanoylphosphatidylglycerol in the cytosol. isopentadecanoyl-Phosphatidylglycerophosphate phosphohydrolase (EC 3.1.3.27), encoded by LG71_RS22730 or LG71_RS17820.
- L-Serine + CDP-1,2-diisopentadecanoylglycerol -> CMP + 2 H+ + Diisopentadecanoylphosphatidylserine in the cytosol. isopentadecanoyl-CDPdiacylglycerol-serine O-phosphatidyltransferase (EC 2.7.8.8), encoded by LG71_RS10405.
- 2 H+ + Diisopentadecanoylphosphatidylserine <-> CO2 + Diisopentadecanoylphosphatidylethanolamine in the cytosol. isopentadecanoyl-phosphatidylserine decarboxylase (EC 4.1.1.65), encoded by LG71_RS06290.
- 2-Methylbutyryl-CoA + ACP <-> CoA + H+ + 2-methylbutyryl-ACP in the cytosol. 2-methylbutanoyl-CoA:[acyl-carrier-protein] transferase (EC 2.3.1.0), encoded by LG71_RS18515 and LG71_RS15925.
- Malonyl-acyl-carrierprotein- + 2-methylbutyryl-ACP -> CO2 + ACP + 4-methyl-3-oxo-hexanoyl-ACP in the cytosol. 4-methyl-3-oxo-hexanoyl-ACP:malonyl-[acyl-carrier-protein] C-acyltransferase (decarboxylating) (EC 2.3.1.0), encoded by LG71_RS18500 and LG71_RS18520 and LG71_RS06110.
- Isobutyryl-CoA + ACP <-> CoA + H+ + isobutyryl-ACP in the cytosol. 2-methylpropionyl-CoA:[acyl-carrier-protein] transferase (EC 2.3.1.0), encoded by LG71_RS18515 and LG71_RS15925.
- Malonyl-acyl-carrierprotein- + isobutyryl-ACP -> CO2 + ACP + 4-methyl-3-oxo-pentanoyl-ACP in the cytosol. 2-methylpropionyl-ACP:malonyl-[acyl-carrier-protein] C-acyltransferase (decarboxylating) (EC 2.3.1.0), encoded by LG71_RS18520 and LG71_RS06110 and LG71_RS18500.
- CoA + 2 H+ + 14-methyl-hexa-decanoyl-ACP <-> fa12coa + ACP in the cytosol. 14-methyl-hexa-decanoyl-ACP:[acyl-carrier-protein] transferase (EC 2.3.1.0), encoded by LG71_RS18515 and LG71_RS15925.
- fa12coa + 1-anteisoheptadecanoyl-sn-glycerol 3-phosphate -> CoA + H+ + 1,2-dianteisoheptadecanoyl-sn-glycerol 3-phosphate in the cytosol. anteisoheptadecanoyl-1-acylglycerol-3-phosphate O-acyltransferase (EC 2.3.1.51), encoded by LG71_RS07535.
- ATP + 1,2-Dianteisoheptadecanoyl-sn-glycerol <-> ADP + 1,2-dianteisoheptadecanoyl-sn-glycerol 3-phosphate in the cytosol. anteisoheptadecanoyl-Diacylglycerol kinase (EC 2.7.1.107), encoded by LG71_RS05445.
- CTP + 1,2-dianteisoheptadecanoyl-sn-glycerol 3-phosphate <-> PPi + H+ + CDP-1,2-dianteisoheptadecanoylglycerol in the cytosol. anteisoheptadecanoyl-phosphatidate cytidylyltransferase (EC 2.7.7.41), encoded by LG71_RS23665.
- L-Serine + CDP-1,2-dianteisoheptadecanoylglycerol -> CMP + 2 H+ + Dianteisoheptadecanoylphosphatidylserine in the cytosol. anteisoheptadecanoyl-CDPdiacylglycerol-serine O-phosphatidyltransferase (EC 2.7.8.8), encoded by LG71_RS10405.
- 2 H+ + Dianteisoheptadecanoylphosphatidylserine <-> CO2 + Dianteisoheptadecanoylphosphatidylethanolamine in the cytosol. anteisoheptadecanoyl-phosphatidylserine decarboxylase (EC 4.1.1.65), encoded by LG71_RS06290.
- Glycerol-3-phosphate + CDP-1,2-dianteisoheptadecanoylglycerol <-> CMP + Dianteisoheptadecanoylphosphatidylglycerophosphate in the cytosol. anteisoheptadecanoyl-CDPdiacylglycerol:sn-glycerol-3-phosphate 3-phosphatidyltransferase (EC 2.7.8.5), encoded by LG71_RS13900.
- H2O + Dianteisoheptadecanoylphosphatidylglycerophosphate -> Phosphate + H+ + Dianteisoheptadecanoylphosphatidylglycerol in the cytosol. anteisoheptadecanoyl-Phosphatidylglycerophosphate phosphohydrolase (EC 3.1.3.27), encoded by LG71_RS22730 or LG71_RS17820.
- Glycerol-3-phosphate + fa12coa -> CoA + 1-anteisoheptadecanoyl-sn-glycerol 3-phosphate in the cytosol. anteisoheptadecanoyl-glycerol-3-phosphate O-acyltransferase (EC 2.3.1.15), encoded by LG71_RS05440 or (LG71_RS00370 and LG71_RS18525).
- CoA + 2 H+ + 12-methyl-tetra-decanoyl-ACP <-> fa4coa + ACP in the cytosol. 12-methyl-tetra-decanoyl-ACP:[acyl-carrier-protein] transferase (EC 2.3.1.0), encoded by LG71_RS18515 and LG71_RS15925.
- Glycerol-3-phosphate + fa4coa -> CoA + 1-anteisopentadecanoyl-sn-glycerol 3-phosphate in the cytosol. anteisopentadecanoyl-glycerol-3-phosphate O-acyltransferase (EC 2.3.1.15), encoded by LG71_RS05440 or (LG71_RS00370 and LG71_RS18525).
- fa4coa + 1-anteisopentadecanoyl-sn-glycerol 3-phosphate -> CoA + H+ + 1,2-dianteisopentadecanoyl-sn-glycerol 3-phosphate in the cytosol. anteisopentadecanoyl-1-acylglycerol-3-phosphate O-acyltransferase (EC 2.3.1.51), encoded by LG71_RS07535.
- CTP + 1,2-dianteisopentadecanoyl-sn-glycerol 3-phosphate <-> PPi + H+ + CDP-1,2-dianteisopentadecanoylglycerol in the cytosol. anteisopentadecanoyl-phosphatidate cytidylyltransferase (EC 2.7.7.41), encoded by LG71_RS23665.
- L-Serine + CDP-1,2-dianteisopentadecanoylglycerol -> CMP + 2 H+ + Dianteisopentadecanoylphosphatidylserine in the cytosol. anteisopentadecanoyl-CDPdiacylglycerol-serine O-phosphatidyltransferase (EC 2.7.8.8), encoded by LG71_RS10405.
- 2 H+ + Dianteisopentadecanoylphosphatidylserine <-> CO2 + Dianteisopentadecanoylphosphatidylethanolamine in the cytosol. anteisopentadecanoyl-phosphatidylserine decarboxylase (EC 4.1.1.65), encoded by LG71_RS06290.
- Glycerol-3-phosphate + CDP-1,2-dianteisopentadecanoylglycerol <-> CMP + Dianteisopentadecanoylphosphatidylglycerophosphate in the cytosol. anteisopentadecanoyl-CDPdiacylglycerol:sn-glycerol-3-phosphate 3-phosphatidyltransferase (EC 2.7.8.5), encoded by LG71_RS13900.
- H2O + Dianteisopentadecanoylphosphatidylglycerophosphate -> Phosphate + H+ + Dianteisopentadecanoylphosphatidylglycerol in the cytosol. anteisopentadecanoyl-Phosphatidylglycerophosphate phosphohydrolase (EC 3.1.3.27), encoded by LG71_RS22730 or LG71_RS17820.
- ATP + 1,2-Dianteisopentadecanoyl-sn-glycerol <-> ADP + 1,2-dianteisopentadecanoyl-sn-glycerol 3-phosphate in the cytosol. anteisopentadecanoyl-Diacylglycerol kinase (EC 2.7.1.107), encoded by LG71_RS05445.
- CoA + 2 H+ + 12-methyl-tridecanoyl-ACP <-> fa1coa + ACP in the cytosol. 12-methyl-tridecanoyl-ACP:[acyl-carrier-protein] transferase (EC 2.3.1.0), encoded by LG71_RS18515 and LG71_RS15925.
- fa1coa + 1-isotetradecanoyl-sn-glycerol 3-phosphate -> CoA + H+ + 1,2-diisotetradecanoyl-sn-glycerol 3-phosphate in the cytosol. isotetradecanoyl-1-acylglycerol-3-phosphate O-acyltransferase (EC 2.3.1.51), encoded by LG71_RS07535.
- CTP + 1,2-diisotetradecanoyl-sn-glycerol 3-phosphate <-> PPi + H+ + CDP-1,2-diisotetradecanoylglycerol in the cytosol. isotetradecanoyl-phosphatidate cytidylyltransferase (EC 2.7.7.41), encoded by LG71_RS23665.
- L-Serine + CDP-1,2-diisotetradecanoylglycerol -> CMP + 2 H+ + Diisotetradecanoylphosphatidylserine in the cytosol. isotetradecanoyl-CDPdiacylglycerol-serine O-phosphatidyltransferase (EC 2.7.8.8), encoded by LG71_RS10405.
- 2 H+ + Diisotetradecanoylphosphatidylserine <-> CO2 + Diisotetradecanoylphosphatidylethanolamine in the cytosol. isotetradecanoyl-phosphatidylserine decarboxylase (EC 4.1.1.65), encoded by LG71_RS06290.
- Glycerol-3-phosphate + CDP-1,2-diisotetradecanoylglycerol <-> CMP + Diisotetradecanoylphosphatidylglycerophosphate in the cytosol. isotetradecanoyl-CDPdiacylglycerol:sn-glycerol-3-phosphate 3-phosphatidyltransferase (EC 2.7.8.5), encoded by LG71_RS13900.
- H2O + Diisotetradecanoylphosphatidylglycerophosphate -> Phosphate + H+ + Diisotetradecanoylphosphatidylglycerol in the cytosol. isotetradecanoyl-Phosphatidylglycerophosphate phosphohydrolase (EC 3.1.3.27), encoded by LG71_RS22730 or LG71_RS17820.
- ATP + 1,2-Diisotetradecanoyl-sn-glycerol <-> ADP + 1,2-diisotetradecanoyl-sn-glycerol 3-phosphate in the cytosol. isotetradecanoyl-Diacylglycerol kinase (EC 2.7.1.107), encoded by LG71_RS05445.
- Glycerol-3-phosphate + fa1coa -> CoA + 1-isotetradecanoyl-sn-glycerol 3-phosphate in the cytosol. isotetradecanoyl-glycerol-3-phosphate O-acyltransferase (EC 2.3.1.15), encoded by LG71_RS05440 or (LG71_RS00370 and LG71_RS18525).
- CoA + 2 H+ + 15-methyl-hexa-decanoyl-ACP <-> fa11coa + ACP in the cytosol. 15-methyl-hexa-decanoyl-ACP:[acyl-carrier-protein] transferase (EC 2.3.1.0), encoded by LG71_RS18515 and LG71_RS15925.
- Glycerol-3-phosphate + fa11coa -> CoA + 1-isoheptadecanoyl-sn-glycerol 3-phosphate in the cytosol. isoheptadecanoyl-glycerol-3-phosphate O-acyltransferase (EC 2.3.1.15), encoded by LG71_RS05440 or (LG71_RS00370 and LG71_RS18525).
- fa11coa + 1-isoheptadecanoyl-sn-glycerol 3-phosphate -> CoA + H+ + 1,2-diisoheptadecanoyl-sn-glycerol 3-phosphate in the cytosol. isoheptadecanoyl-1-acylglycerol-3-phosphate O-acyltransferase (EC 2.3.1.51), encoded by LG71_RS07535.
- ATP + 1,2-Diisoheptadecanoyl-sn-glycerol <-> ADP + 1,2-diisoheptadecanoyl-sn-glycerol 3-phosphate in the cytosol. isoheptadecanoyl-Diacylglycerol kinase (EC 2.7.1.107), encoded by LG71_RS05445.
- CTP + 1,2-diisoheptadecanoyl-sn-glycerol 3-phosphate <-> PPi + H+ + CDP-1,2-diisoheptadecanoylglycerol in the cytosol. isoheptadecanoyl-phosphatidate cytidylyltransferase (EC 2.7.7.41), encoded by LG71_RS23665.
- L-Serine + CDP-1,2-diisoheptadecanoylglycerol -> CMP + 2 H+ + Diisoheptadecanoylphosphatidylserine in the cytosol. isoheptadecanoyl-CDPdiacylglycerol-serine O-phosphatidyltransferase (EC 2.7.8.8), encoded by LG71_RS10405.
- 2 H+ + Diisoheptadecanoylphosphatidylserine <-> CO2 + Diisoheptadecanoylphosphatidylethanolamine in the cytosol. isoheptadecanoyl-phosphatidylserine decarboxylase (EC 4.1.1.65), encoded by LG71_RS06290.
- Glycerol-3-phosphate + CDP-1,2-diisoheptadecanoylglycerol <-> CMP + Diisoheptadecanoylphosphatidylglycerophosphate in the cytosol. isoheptadecanoyl-CDPdiacylglycerol:sn-glycerol-3-phosphate 3-phosphatidyltransferase (EC 2.7.8.5), encoded by LG71_RS13900.
- H2O + Diisoheptadecanoylphosphatidylglycerophosphate -> Phosphate + H+ + Diisoheptadecanoylphosphatidylglycerol in the cytosol. isoheptadecanoyl-Phosphatidylglycerophosphate phosphohydrolase (EC 3.1.3.27), encoded by LG71_RS22730 or LG71_RS17820.
- Isovaleryl-CoA + ACP <-> CoA + H+ + isovaleryl-ACP in the cytosol. 3-methylbutanoyl-CoA:[acyl-carrier-protein] transferase (EC 2.3.1.0), encoded by LG71_RS18515 and LG71_RS15925.
- Malonyl-acyl-carrierprotein- + isovaleryl-ACP -> CO2 + ACP + 5-methyl-3-oxo-hexanoyl-ACP in the cytosol. 3-methylbutanoyl-ACP:malonyl-[acyl-carrier-protein] C-acyltransferase (decarboxylating) (EC 2.3.1.0), encoded by LG71_RS06110 and LG71_RS18520 and LG71_RS18500.
- NADPH + H+ + 5-methyl-3-oxo-hexanoyl-ACP <-> NADP + 5-methyl-3-hydroxy-hexanoyl-ACP in the cytosol. 5-methyl-3-oxo-hexanoyl-ACP:NADP+ oxidoreductase (EC 1.1.1.0), encoded by LG71_RS06395 and LG71_RS06125 and LG71_RS23145 and LG71_RS18510 and LG71_RS08955 and LG71_RS03855 and LG71_RS06600.
- 5-methyl-3-hydroxy-hexanoyl-ACP -> H2O + 5-methyl-trans-hex-2-enoyl-ACP in the cytosol. 5-methyl-3-hydroxy-hexanoyl-ACP hydro-lyase (EC 4.2.1.0), no gene assigned.
- NADH + H+ + 5-methyl-trans-hex-2-enoyl-ACP -> NAD + 5-methyl-hexanoyl-ACP in the cytosol. 5-methyl-trans-hex-2-enoyl-ACP:NAD+ oxidoreductase (A-specific) (EC 1.3.1.0), encoded by LG71_RS17765.
- Malonyl-acyl-carrierprotein- + 5-methyl-hexanoyl-ACP -> CO2 + ACP + 7-methyl-3-oxo-octanoyl-ACP in the cytosol. 5-methyl-hexanoyl-ACP:malonyl-[acyl-carrier-protein] C-acyltransferase (decarboxylating) (EC 2.3.1.0), encoded by LG71_RS18500 and LG71_RS18520 and LG71_RS06110.
- NADPH + H+ + 7-methyl-3-oxo-octanoyl-ACP <-> NADP + 7-methyl-3-hydroxy-octanoyl-ACP in the cytosol. 7-methyl-3-oxo-octanoyl-ACP:NADP+ oxidoreductase (EC 1.1.1.0), encoded by LG71_RS06395 and LG71_RS06125 and LG71_RS23145 and LG71_RS18510 and LG71_RS08955 and LG71_RS03855 and LG71_RS06600.
- 7-methyl-3-hydroxy-octanoyl-ACP -> H2O + 7-methyl-trans-oct-2-enoyl-ACP in the cytosol. 7-methyl-3-hydroxy-octanoyl-ACP hydro-lyase (EC 4.2.1.0), no gene assigned.
- NADH + H+ + 7-methyl-trans-oct-2-enoyl-ACP -> NAD + 7-methyl-octanoyl-ACP in the cytosol. 7-methyl-trans-oct-2-enoyl-ACP:NAD+ oxidoreductase (A-specific) (EC 1.3.1.0), encoded by LG71_RS17765.
- Malonyl-acyl-carrierprotein- + 7-methyl-octanoyl-ACP -> CO2 + ACP + 9-methyl-3-oxo-decanoyl-ACP in the cytosol. 7-methyl-octanoyl-ACP:malonyl-[acyl-carrier-protein] C-acyltransferase (decarboxylating) (EC 2.3.1.0), encoded by LG71_RS18500 and LG71_RS18520 and LG71_RS06110.
- NADPH + H+ + 9-methyl-3-oxo-decanoyl-ACP <-> NADP + 9-methyl-3-hydroxy-decanoyl-ACP in the cytosol. 9-methyl-3-oxo-decanoyl-ACP:NADP+ oxidoreductase (EC 1.1.1.0), encoded by LG71_RS06395 and LG71_RS06125 and LG71_RS23145 and LG71_RS18510 and LG71_RS08955 and LG71_RS03855 and LG71_RS06600.
- 9-methyl-3-hydroxy-decanoyl-ACP -> H2O + 9-methyl-trans-dec-2-enoyl-ACP in the cytosol. 9-methyl-3-hydroxy-decanoyl-ACP hydro-lyase (EC 4.2.1.0), no gene assigned.
- NADH + H+ + 9-methyl-trans-dec-2-enoyl-ACP -> NAD + 9-methyl-decanoyl-ACP in the cytosol. 9-methyl-trans-dec-2-enoyl-ACP:NAD+ oxidoreductase (A-specific) (EC 1.3.1.0), encoded by LG71_RS17765.
- Malonyl-acyl-carrierprotein- + 9-methyl-decanoyl-ACP -> CO2 + ACP + 11-methyl-3-oxo-dodecanoyl-ACP in the cytosol. 9-methyl-decanoyl-ACP:malonyl-[acyl-carrier-protein] C-acyltransferase (decarboxylating) (EC 2.3.1.0), encoded by LG71_RS18520 and LG71_RS06110 and LG71_RS18500.
- NADPH + H+ + 11-methyl-3-oxo-dodecanoyl-ACP <-> NADP + 11-methyl-3-hydroxy-dodecanoyl-ACP in the cytosol. 11-methyl-3-oxo-dodecanoyl-ACP:NADP+ oxidoreductase (EC 1.1.1.0), encoded by LG71_RS06395 and LG71_RS06125 and LG71_RS23145 and LG71_RS18510 and LG71_RS08955 and LG71_RS03855 and LG71_RS06600.
- 11-methyl-3-hydroxy-dodecanoyl-ACP -> H2O + 11-methyl-trans-dodec-2-enoyl-ACP in the cytosol. 11-methyl-3-hydroxy-dodecanoyl-ACP hydro-lyase (EC 4.2.1.0), no gene assigned.
- NADH + H+ + 11-methyl-trans-dodec-2-enoyl-ACP -> NAD + 11-methyl-dodecanoyl-ACP in the cytosol. 11-methyl-trans-dodec-2-enoyl-ACP:NAD+ oxidoreductase (A-specific) (EC 1.3.1.0), encoded by LG71_RS17765.
- Malonyl-acyl-carrierprotein- + 11-methyl-dodecanoyl-ACP -> CO2 + ACP + 13-methyl-3-oxo-tetra-decanoyl-ACP in the cytosol. 11-methyl-dodecanoyl-ACP:malonyl-[acyl-carrier-protein] C-acyltransferase (decarboxylating) (EC 2.3.1.0), encoded by LG71_RS18520 and LG71_RS06110 and LG71_RS18500.
- NADPH + H+ + 13-methyl-3-oxo-tetra-decanoyl-ACP <-> NADP + 13-methyl-3-hydroxy-tetra-decanoyl-ACP in the cytosol. 13-methyl-3-oxo-tetra-decanoyl-ACP:NADP+ oxidoreductase (EC 1.1.1.0), encoded by LG71_RS06395 and LG71_RS06125 and LG71_RS23145 and LG71_RS18510 and LG71_RS08955 and LG71_RS03855 and LG71_RS06600.
- 13-methyl-3-hydroxy-tetra-decanoyl-ACP -> H2O + 13-methyl-trans-tetra-dec-2-enoyl-ACP in the cytosol. 13-methyl-3-hydroxy-tetra-decanoyl-ACP hydro-lyase (EC 4.2.1.0), no gene assigned.
- NADH + H+ + 13-methyl-trans-tetra-dec-2-enoyl-ACP -> NAD + 13-methyl-tetra-decanoyl-ACP in the cytosol. 13-methyl-trans-tetra-dec-2-enoyl-ACP:NAD+ oxidoreductase (A-specific) (EC 1.3.1.0), encoded by LG71_RS17765.
- Malonyl-acyl-carrierprotein- + 13-methyl-tetra-decanoyl-ACP -> CO2 + ACP + 15-methyl-3-oxo-hexa-decanoyl-ACP in the cytosol. 13-methyl-tetra-decanoyl-ACP:malonyl-[acyl-carrier-protein] C-acyltransferase (decarboxylating) (EC 2.3.1.0), encoded by LG71_RS18520 and LG71_RS06110 and LG71_RS18500.
- NADPH + H+ + 15-methyl-3-oxo-hexa-decanoyl-ACP <-> NADP + 15-methyl-3-hydroxy-hexa-decanoyl-ACP in the cytosol. 15-methyl-3-oxo-hexa-decanoyl-ACP:NADP+ oxidoreductase (EC 1.1.1.0), encoded by LG71_RS06395 and LG71_RS06125 and LG71_RS23145 and LG71_RS18510 and LG71_RS08955 and LG71_RS03855 and LG71_RS06600.
- 15-methyl-3-hydroxy-hexa-decanoyl-ACP -> H2O + 15-methyl-trans-hexa-dec-2-enoyl-ACP in the cytosol. 15-methyl-3-hydroxy-hexa-decanoyl-ACP hydro-lyase (EC 4.2.1.0), no gene assigned.
- NADH + H+ + 15-methyl-trans-hexa-dec-2-enoyl-ACP -> NAD + 15-methyl-hexa-decanoyl-ACP in the cytosol. 15-methyl-trans-hexa-dec-2-enoyl-ACP:NAD+ oxidoreductase (A-specific) (EC 1.3.1.0), encoded by LG71_RS17765.
- NADPH + H+ + 4-methyl-3-oxo-pentanoyl-ACP <-> NADP + 4-methyl-3-hydroxy-pentanoyl-ACP in the cytosol. 4-methyl-3-oxo-pentanoyl-ACP:NADP+ oxidoreductase (EC 1.1.1.0), encoded by LG71_RS06395 and LG71_RS06125 and LG71_RS23145 and LG71_RS18510 and LG71_RS08955 and LG71_RS03855 and LG71_RS06600.
- NADPH + H+ + 4-methyl-3-oxo-hexanoyl-ACP <-> NADP + 4-methyl-3-hydroxy-hexanoyl-ACP in the cytosol. 4-methyl-3-oxo-hexanoyl-ACP:NADP+ oxidoreductase (EC 1.1.1.0), encoded by LG71_RS06395 and LG71_RS06125 and LG71_RS23145 and LG71_RS18510 and LG71_RS08955 and LG71_RS03855 and LG71_RS06600.
- 4-methyl-3-hydroxy-hexanoyl-ACP -> H2O + 4-methyl-trans-hex-2-enoyl-ACP in the cytosol. 4-methyl-3-hydroxy-hexanoyl-ACP hydro-lyase (EC 4.2.1.0), no gene assigned.
- NADH + H+ + 4-methyl-trans-hex-2-enoyl-ACP -> NAD + 4-methyl-hexanoyl-ACP in the cytosol. 4-methyl-trans-hex-2-enoyl-ACP:NAD+ oxidoreductase (A-specific) (EC 1.3.1.0), encoded by LG71_RS17765.
- Malonyl-acyl-carrierprotein- + 4-methyl-hexanoyl-ACP -> CO2 + ACP + 6-methyl-3-oxo-octanoyl-ACP in the cytosol. 4-methyl-hexanoyl-ACP:malonyl-[acyl-carrier-protein] C-acyltransferase (decarboxylating) (EC 2.3.1.0), encoded by LG71_RS18500 and LG71_RS18520 and LG71_RS06110.
- NADPH + H+ + 6-methyl-3-oxo-octanoyl-ACP <-> NADP + 6-methyl-3-hydroxy-octanoyl-ACP in the cytosol. 6-methyl-3-oxo-octanoyl-ACP:NADP+ oxidoreductase (EC 1.1.1.0), encoded by LG71_RS06395 and LG71_RS06125 and LG71_RS23145 and LG71_RS18510 and LG71_RS08955 and LG71_RS03855 and LG71_RS06600.
- 6-methyl-3-hydroxy-octanoyl-ACP -> H2O + 6-methyl-trans-oct-2-enoyl-ACP in the cytosol. 6-methyl-3-hydroxy-octanoyl-ACP hydro-lyase (EC 4.2.1.0), no gene assigned.
- NADH + H+ + 6-methyl-trans-oct-2-enoyl-ACP -> NAD + 6-methyl-octanoyl-ACP in the cytosol. 6-methyl-trans-oct-2-enoyl-ACP:NAD+ oxidoreductase (A-specific) (EC 1.3.1.0), encoded by LG71_RS17765.
- Malonyl-acyl-carrierprotein- + 6-methyl-octanoyl-ACP -> CO2 + ACP + 8-methyl-3-oxo-decanoyl-ACP in the cytosol. 6-methyl-octanoyl-ACP:malonyl-[acyl-carrier-protein] C-acyltransferase (decarboxylating) (EC 2.3.1.0), encoded by LG71_RS18520 and LG71_RS06110 and LG71_RS18500.
- NADPH + H+ + 8-methyl-3-oxo-decanoyl-ACP <-> NADP + 8-methyl-3-hydroxy-decanoyl-ACP in the cytosol. 8-methyl-3-oxo-decanoyl-ACP:NADP+ oxidoreductase (EC 1.1.1.0), encoded by LG71_RS06395 and LG71_RS06125 and LG71_RS23145 and LG71_RS18510 and LG71_RS08955 and LG71_RS03855 and LG71_RS06600.
- 8-methyl-3-hydroxy-decanoyl-ACP -> H2O + 8-methyl-trans-dec-2-enoyl-ACP in the cytosol. 8-methyl-3-hydroxy-decanoyl-ACP hydro-lyase (EC 4.2.1.0), no gene assigned.
- NADH + H+ + 8-methyl-trans-dec-2-enoyl-ACP -> NAD + 8-methyl-decanoyl-ACP in the cytosol. 8-methyl-trans-dec-2-enoyl-ACP:NAD+ oxidoreductase (A-specific) (EC 1.3.1.0), encoded by LG71_RS17765.
- Malonyl-acyl-carrierprotein- + 8-methyl-decanoyl-ACP -> CO2 + ACP + 10-methyl-3-oxo-dodecanoyl-ACP in the cytosol. 8-methyl-decanoyl-ACP:malonyl-[acyl-carrier-protein] C-acyltransferase (decarboxylating) (EC 2.3.1.0), encoded by LG71_RS18520 and LG71_RS06110 and LG71_RS18500.